De Novo Triacylglycerol Biosynthesis TG(18:2(9Z,12Z)/20:2(11Z,14Z)/22:4(7Z,10Z,13Z,16Z)) (SMP0075500, PW076516)

Organism: Bos taurus
Category: Metabolic

Description:
A triglyceride (TG, triacylglycerol, TAG, or triacylglyceride) is an ester derived from glycerol and three fatty acids. Triglycerides are the main constituents of body fat in humans and other animals, as well as vegetable fat. They are also present in the blood to enable the bidirectional transference of adipose fat and blood glucose from the liver, and are a major component of human skin oils (Wikipedia). De novo biosynthesis of triglycerides is also known as the phosphatidic acid pathway, and it is mainly associated with the liver and adipose tissue. All membrane-localized enzymes are coloured dark green in the image. First, dihydroxyacetone phosphate (or glycerone phosphate) from glycolysis is used by the cytosolic enzyme glycerol-3-phosphate dehydrogenase [NAD(+)] to synthesize sn-glycerol 3-phosphate. Second, the mitochondrial outer membrane enzyme glycerol-3-phosphate acyltransferase esterifies an acyl-group to the sn-1 position of sn-glycerol 3-phosphate to form 1-acyl-sn-glycerol 3-phosphate (lysophosphatidic acid or LPA). The next three steps are localized to the endoplasmic reticulum membrane. The enzyme 1-acyl-sn-glycerol-3-phosphate acyltransferase converts LPA into phosphatidic acid (1,2-diacyl-sn-glycerol 3-phosphate) by esterifying an acyl-group to the sn-2 position of the glycerol backbone. Next, magnesium-dependent phosphatidate phosphatase catalyzes the conversion of phosphatidic acid into diacylglycerol. Last, the enzyme diacylglycerol O-acyltransferase synthesizes triacylglycerol from diacylglycerol and a fatty acyl-CoA.

Proteins:
Glycerol-3-phosphate dehydrogenase [NAD(+)], cytoplasmic (GPD1, Q5EA88); Dihydroxyacetone phosphate acyltransferase (GNPAT, A4IF87); Lipin 1 (LPIN1, E1BPE8); Diacylglycerol O-acyltransferase 1 (DGAT1, Q8MK44); 1-acyl-sn-glycerol-3-phosphate acyltransferase alpha (AGPAT1, Q95JH2)

Metabolites:
Adrenoyl-CoA; Coenzyme A; DG(18:2(9Z,12Z)/20:2(11Z,14Z)/0:0); Dihydroxyacetone phosphate; Eicosadienoyl-CoA; Glycerol 3-phosphate; Hydrogen Ion; LPA(18:2(9Z,12Z)/0:0); Linoleoyl-CoA; NAD; NADH; PA(18:2(9Z,12Z)/20:2(11Z,14Z)); Phosphate; TG(18:2(9Z,12Z)/20:2(11Z,14Z)/22:4(7Z,10Z,13Z,16Z)); Water

Reactions and transport:
1. NADH + Dihydroxyacetone phosphate + Hydrogen Ion => NAD + Glycerol 3-phosphate; catalysed by Glycerol-3-phosphate dehydrogenase [NAD(+)], cytoplasmic (GPD1)
2. Linoleoyl-CoA + Glycerol 3-phosphate => Coenzyme A + LPA(18:2(9Z,12Z)/0:0); catalysed by Dihydroxyacetone phosphate acyltransferase (GNPAT)
3. Transport: LPA(18:2(9Z,12Z)/0:0) [Mitochondrial Outer Membrane] => LPA(18:2(9Z,12Z)/0:0) [Endoplasmic Reticulum Membrane]
4. LPA(18:2(9Z,12Z)/0:0) + Eicosadienoyl-CoA => Coenzyme A + PA(18:2(9Z,12Z)/20:2(11Z,14Z)); catalysed by 1-acyl-sn-glycerol-3-phosphate acyltransferase alpha (AGPAT1)
5. Water + PA(18:2(9Z,12Z)/20:2(11Z,14Z)) => Phosphate + DG(18:2(9Z,12Z)/20:2(11Z,14Z)/0:0); catalysed by Lipin 1 (LPIN1)
6. Adrenoyl-CoA + DG(18:2(9Z,12Z)/20:2(11Z,14Z)/0:0) => Coenzyme A + TG(18:2(9Z,12Z)/20:2(11Z,14Z)/22:4(7Z,10Z,13Z,16Z)); catalysed by Diacylglycerol O-acyltransferase 1 (DGAT1)

Linked pathways:
Glycolysis via Dihydroxyacetone phosphate